Reactions with no subsystem in Psychrobacter sp. (part 2 of 3)
Subsystem of Psychrobacter_sp__S40_bc35__testmultiplegenomes_RAST_fbamodel_SEED_model (TheMEMOLab/SalmonMicrobialGenomeAtlas_SMGA), a genome-scale metabolic model of Psychrobacter sp.. It holds 297 reactions and 240 genes.

107. Phosphatidylserine syntase (n-C16:0) (rxn09208_c0), EC 2.7.8.8
   L-Serine + CDP-1,2-dihexadecanoylglycerol -> CMP + 2 H+ + phosphatidylserine dihexadecanoyl  (cytosol_0)
   Genes: Psychrobacter_sp._S40_bc35__testmultiplegenomes.RAST.CDS.1771

108. Phosphatidylserine decarboxylase (n-C16:0) (rxn09200_c0), EC 4.1.1.65
   2 H+ + phosphatidylserine dihexadecanoyl -> CO2 + phosphatidylethanolamine dihexadecanoyl  (cytosol_0)
   Genes: Psychrobacter_sp._S40_bc35__testmultiplegenomes.RAST.CDS.610

109. anteisoheptadecanoyl-glycerol-3-phosphate O-acyltransferase (rxn10206_c0), EC 2.3.1.15
   Glycerol-3-phosphate + fa12coa -> CoA + 1-anteisoheptadecanoyl-sn-glycerol 3-phosphate  (cytosol_0)
   Genes: Psychrobacter_sp._S40_bc35__testmultiplegenomes.RAST.CDS.1192

110. glycerol 3 phosphate acyl coa acyltransferase 16 0 (rxn10202_c0), EC 2.3.1.15
   H+ + Glycerol-3-phosphate + Palmitoyl-CoA -> CoA + 1-hexadecanoyl-sn-glycerol 3-phosphate  (cytosol_0)
   Genes: Psychrobacter_sp._S40_bc35__testmultiplegenomes.RAST.CDS.1192

111. anteisoheptadecanoyl-CDPdiacylglycerol:sn-glycerol-3-phosphate 3-phosphatidyltransferase (rxn10260_c0), EC 2.7.8.5
   Glycerol-3-phosphate + CDP-1,2-dianteisoheptadecanoylglycerol <-> CMP + Dianteisoheptadecanoylphosphatidylglycerophosphate  (cytosol_0)
   Genes: Psychrobacter_sp._S40_bc35__testmultiplegenomes.RAST.CDS.1286

112. anteisoheptadecanoyl-Phosphatidylglycerophosphate phosphohydrolase (rxn10266_c0), EC 3.1.3.27
   H2O + Dianteisoheptadecanoylphosphatidylglycerophosphate -> Phosphate + H+ + Dianteisoheptadecanoylphosphatidylglycerol  (cytosol_0)
   Genes: Psychrobacter_sp._S40_bc35__testmultiplegenomes.RAST.CDS.848

113. isoheptadecanoyl-CDPdiacylglycerol:sn-glycerol-3-phosphate 3-phosphatidyltransferase (rxn10259_c0), EC 2.7.8.5
   Glycerol-3-phosphate + CDP-1,2-diisoheptadecanoylglycerol <-> CMP + Diisoheptadecanoylphosphatidylglycerophosphate  (cytosol_0)
   Genes: Psychrobacter_sp._S40_bc35__testmultiplegenomes.RAST.CDS.1286

114. isoheptadecanoyl-Phosphatidylglycerophosphate phosphohydrolase (rxn10265_c0), EC 3.1.3.27
   H2O + Diisoheptadecanoylphosphatidylglycerophosphate -> Phosphate + H+ + Diisoheptadecanoylphosphatidylglycerol  (cytosol_0)
   Genes: Psychrobacter_sp._S40_bc35__testmultiplegenomes.RAST.CDS.848

115. glycerol-3-phosphate acyltransferase (C16:0) (rxn08549_c0), EC 2.3.1.15
   2 H+ + Glycerol-3-phosphate + Palmitoyl-ACP -> ACP + 1-hexadecanoyl-sn-glycerol 3-phosphate  (cytosol_0)
   Genes: Psychrobacter_sp._S40_bc35__testmultiplegenomes.RAST.CDS.1192 or Psychrobacter_sp._S40_bc35__testmultiplegenomes.RAST.CDS.1725

116. Lysophospholipase L1 (2-acylglycerophosphotidate, n-C16:1) (periplasm) (rxn08800_c0), EC 3.1.1.5
   H2O + 1-hexadec-9-enoyl-sn-glycerol 3-phosphate <-> 2 H+ + Glycerol-3-phosphate + hexadecenoate  (cytosol_0)
   Genes: Psychrobacter_sp._S40_bc35__testmultiplegenomes.RAST.CDS.2074 or Psychrobacter_sp._S40_bc35__testmultiplegenomes.RAST.CDS.2075 or Psychrobacter_sp._S40_bc35__testmultiplegenomes.RAST.CDS.76

117. isotetradecanoyl-CDPdiacylglycerol:sn-glycerol-3-phosphate 3-phosphatidyltransferase (rxn10261_c0), EC 2.7.8.5
   Glycerol-3-phosphate + CDP-1,2-diisotetradecanoylglycerol <-> CMP + Diisotetradecanoylphosphatidylglycerophosphate  (cytosol_0)
   Genes: Psychrobacter_sp._S40_bc35__testmultiplegenomes.RAST.CDS.1286

118. isotetradecanoyl-Phosphatidylglycerophosphate phosphohydrolase (rxn10267_c0), EC 3.1.3.27
   H2O + Diisotetradecanoylphosphatidylglycerophosphate -> Phosphate + H+ + Diisotetradecanoylphosphatidylglycerol  (cytosol_0)
   Genes: Psychrobacter_sp._S40_bc35__testmultiplegenomes.RAST.CDS.848

119. Phosphatidylglycerol synthase (n-C12:0) (rxn09108_c0), EC 2.7.8.5
   Glycerol-3-phosphate + CDP-1,2-didodecanoylglycerol <-> CMP + Phosphatidylglycerophosphate didodecanoyl  (cytosol_0)
   Genes: Psychrobacter_sp._S40_bc35__testmultiplegenomes.RAST.CDS.1286

120. phosphatidylglycerol phosphate phosphatase (n-C14:0) (rxn09101_c0), EC 3.1.3.27
   H2O + Phosphatidylglycerophosphate didodecanoyl -> Phosphate + H+ + Phosphatidylglycerol didodecanoyl  (cytosol_0)
   Genes: Psychrobacter_sp._S40_bc35__testmultiplegenomes.RAST.CDS.848

121. Phosphatidylglycerol synthase (n-C16:1) (rxn09112_c0), EC 2.7.8.5
   Glycerol-3-phosphate + CDP-1,2-dihexadec-9-enoylglycerol <-> CMP + Phosphatidylglycerophosphate dihexadec-9-enoyl  (cytosol_0)
   Genes: Psychrobacter_sp._S40_bc35__testmultiplegenomes.RAST.CDS.1286

122. phosphatidylglycerol phosphate phosphatase (n-C16:1) (rxn09105_c0), EC 3.1.3.27
   H2O + Phosphatidylglycerophosphate dihexadec-9-enoyl -> Phosphate + H+ + Phosphatidylglycerol dihexadec-9-enoyl  (cytosol_0)
   Genes: Psychrobacter_sp._S40_bc35__testmultiplegenomes.RAST.CDS.848

123. Lysophospholipase L1 (2-acylglycerophosphoglycerol, n-C16:1) (periplasm) (rxn08814_c0), EC 3.1.1.5
   H2O + 1-Acyl-sn-glycero-3-phosphoglycerol hexadec-9-enoyl <-> H+ + Glycerophosphoglycerol + hexadecenoate  (cytosol_0)
   Genes: Psychrobacter_sp._S40_bc35__testmultiplegenomes.RAST.CDS.2074 or Psychrobacter_sp._S40_bc35__testmultiplegenomes.RAST.CDS.2075 or Psychrobacter_sp._S40_bc35__testmultiplegenomes.RAST.CDS.76

124. Glycerophosphodiester phosphodiesterase (Glycerophosphoglycerol) (rxn08669_c0), EC 3.1.4.46
   H2O + Glycerophosphoglycerol -> H+ + Glycerol-3-phosphate + Glycerol  (cytosol_0)
   Genes: Psychrobacter_sp._S40_bc35__testmultiplegenomes.RAST.CDS.2312 or Psychrobacter_sp._S40_bc35__testmultiplegenomes.RAST.CDS.3044

125. Lysophospholipase L2 (2-acylglycerophosphoglycerol, n-C12:0) (rxn08845_c0), EC 3.1.1.5
   H2O + 2-Acyl-sn-glycero-3-phosphoglycerol dodecanoyl <-> H+ + ddca + Glycerophosphoglycerol  (cytosol_0)
   Genes: Psychrobacter_sp._S40_bc35__testmultiplegenomes.RAST.CDS.2074 or Psychrobacter_sp._S40_bc35__testmultiplegenomes.RAST.CDS.2075 or Psychrobacter_sp._S40_bc35__testmultiplegenomes.RAST.CDS.76

126. Lysophospholipase L1 (2-acylglycerophosphoethanolamine, n-C12:0) (periplasm) (rxn08803_c0), EC 3.1.1.5
   H2O + 1-Acyl-sn-glycero-3-phosphoethanolamine dodecanoyl <-> H+ + Glycerophosphoethanolamine + ddca  (cytosol_0)
   Genes: Psychrobacter_sp._S40_bc35__testmultiplegenomes.RAST.CDS.76 or Psychrobacter_sp._S40_bc35__testmultiplegenomes.RAST.CDS.2075 or Psychrobacter_sp._S40_bc35__testmultiplegenomes.RAST.CDS.2074

127. Lysophospholipase L2 (2-acylglycerophosphoethanolamine, n-C18:1) (rxn08844_c0), EC 3.1.1.5
   H2O + 2-Acyl-sn-glycero-3-phosphoethanolamine octadec-11-enoyl <-> H+ + Glycerophosphoethanolamine + octadecenoate  (cytosol_0)
   Genes: Psychrobacter_sp._S40_bc35__testmultiplegenomes.RAST.CDS.76 or Psychrobacter_sp._S40_bc35__testmultiplegenomes.RAST.CDS.2075 or Psychrobacter_sp._S40_bc35__testmultiplegenomes.RAST.CDS.2074

128. Lysophospholipase L2 (2-acylglycerophosphoethanolamine, n-C18:0) (rxn08843_c0), EC 3.1.1.5
   H2O + 2-Acyl-sn-glycero-3-phosphoethanolamine (n-C18:0) <-> H+ + Glycerophosphoethanolamine + ocdca  (cytosol_0)
   Genes: Psychrobacter_sp._S40_bc35__testmultiplegenomes.RAST.CDS.2075 or Psychrobacter_sp._S40_bc35__testmultiplegenomes.RAST.CDS.2074 or Psychrobacter_sp._S40_bc35__testmultiplegenomes.RAST.CDS.76

129. Lysophospholipase L1 (2-acylglycerophosphoethanolamine, n-C14:0) (periplasm) (rxn08804_c0), EC 3.1.1.5
   H2O + 1-Acyl-sn-glycero-3-phosphoethanolamine tetradecanoyl <-> H+ + Glycerophosphoethanolamine + Myristic acid  (cytosol_0)
   Genes: Psychrobacter_sp._S40_bc35__testmultiplegenomes.RAST.CDS.2075 or Psychrobacter_sp._S40_bc35__testmultiplegenomes.RAST.CDS.2074 or Psychrobacter_sp._S40_bc35__testmultiplegenomes.RAST.CDS.76

130. Lysophospholipase L1 (2-acylglycerophosphoethanolamine, n-C16:0) (periplasm) (rxn08806_c0), EC 3.1.1.5
   H2O + 1-Acyl-sn-glycero-3-phosphoethanolamine hexadecanoyl <-> H+ + Palmitate + Glycerophosphoethanolamine  (cytosol_0)
   Genes: Psychrobacter_sp._S40_bc35__testmultiplegenomes.RAST.CDS.2074 or Psychrobacter_sp._S40_bc35__testmultiplegenomes.RAST.CDS.2075 or Psychrobacter_sp._S40_bc35__testmultiplegenomes.RAST.CDS.76

131. Lysophospholipase L1 (2-acylglycerophosphoglycerol, n-C16:0) (periplasm) (rxn08813_c0), EC 3.1.1.5
   H2O + 1-Acyl-sn-glycero-3-phosphoglycerol hexadecanoyl <-> H+ + Palmitate + Glycerophosphoglycerol  (cytosol_0)
   Genes: Psychrobacter_sp._S40_bc35__testmultiplegenomes.RAST.CDS.2074 or Psychrobacter_sp._S40_bc35__testmultiplegenomes.RAST.CDS.2075 or Psychrobacter_sp._S40_bc35__testmultiplegenomes.RAST.CDS.76

132. Lysophospholipase L1 (2-acylglycerophosphoglycerol, n-C18:0) (periplasm) (rxn08815_c0), EC 3.1.1.5
   H2O + 1-Acyl-sn-glycero-3-phosphoglycerol octadecanoyl <-> H+ + ocdca + Glycerophosphoglycerol  (cytosol_0)
   Genes: Psychrobacter_sp._S40_bc35__testmultiplegenomes.RAST.CDS.76 or Psychrobacter_sp._S40_bc35__testmultiplegenomes.RAST.CDS.2075 or Psychrobacter_sp._S40_bc35__testmultiplegenomes.RAST.CDS.2074

133. Phospholipase A1 (phosphatidate, n-C18:0) (periplasm) (rxn09128_c0), EC 3.1.1.32
   H2O + 1,2-dioctadecanoyl-sn-glycerol 3-phosphate <-> H+ + ocdca + 2-octadecanoyl-sn-glycerol 3-phosphate  (cytosol_0)
   Genes: Psychrobacter_sp._S40_bc35__testmultiplegenomes.RAST.CDS.1366

134. Lysophospholipase L2 (2-acylglycerophosphoglycerol, n-C18:0) (rxn08850_c0), EC 3.1.1.5
   H2O + 2-Acyl-sn-glycero-3-phosphoglycerol octadecanoyl <-> H+ + ocdca + Glycerophosphoglycerol  (cytosol_0)
   Genes: Psychrobacter_sp._S40_bc35__testmultiplegenomes.RAST.CDS.76 or Psychrobacter_sp._S40_bc35__testmultiplegenomes.RAST.CDS.2074 or Psychrobacter_sp._S40_bc35__testmultiplegenomes.RAST.CDS.2075

135. Lysophospholipase L1 (2-acylglycerophosphoglycerol, n-C14:1) (periplasm) (rxn08812_c0), EC 3.1.1.5
   H2O + 1-Acyl-sn-glycero-3-phosphoglycerol tetradec-7-enoyl <-> H+ + Glycerophosphoglycerol + tetradecenoate  (cytosol_0)
   Genes: Psychrobacter_sp._S40_bc35__testmultiplegenomes.RAST.CDS.76 or Psychrobacter_sp._S40_bc35__testmultiplegenomes.RAST.CDS.2075 or Psychrobacter_sp._S40_bc35__testmultiplegenomes.RAST.CDS.2074

136. Lysophospholipase L2 (2-acylglycerophosphoglycerol, n-C14:0) (rxn08846_c0), EC 3.1.1.5
   H2O + 2-Acyl-sn-glycero-3-phosphoglycerol tetradecanoyl <-> H+ + Glycerophosphoglycerol + Myristic acid  (cytosol_0)
   Genes: Psychrobacter_sp._S40_bc35__testmultiplegenomes.RAST.CDS.2075 or Psychrobacter_sp._S40_bc35__testmultiplegenomes.RAST.CDS.2074 or Psychrobacter_sp._S40_bc35__testmultiplegenomes.RAST.CDS.76

137. Lysophospholipase L2 (2-acylglycerophosphoglycerol, n-C18:1) (rxn08851_c0), EC 3.1.1.5
   H2O + 2-Acyl-sn-glycero-3-phosphoglycerol octadec-11-enoyl <-> H+ + Glycerophosphoglycerol + octadecenoate  (cytosol_0)
   Genes: Psychrobacter_sp._S40_bc35__testmultiplegenomes.RAST.CDS.2075 or Psychrobacter_sp._S40_bc35__testmultiplegenomes.RAST.CDS.2074 or Psychrobacter_sp._S40_bc35__testmultiplegenomes.RAST.CDS.76

138. Lysophospholipase L1 (2-acylglycerophosphoglycerol, n-C12:0) (periplasm) (rxn08810_c0), EC 3.1.1.5
   H2O + 1-Acyl-sn-glycero-3-phosphoglycerol dodecanoyl <-> H+ + ddca + Glycerophosphoglycerol  (cytosol_0)
   Genes: Psychrobacter_sp._S40_bc35__testmultiplegenomes.RAST.CDS.2075 or Psychrobacter_sp._S40_bc35__testmultiplegenomes.RAST.CDS.2074 or Psychrobacter_sp._S40_bc35__testmultiplegenomes.RAST.CDS.76

139. Lysophospholipase L1 (2-acylglycerophosphoglycerol, n-C14:0) (periplasm) (rxn08811_c0), EC 3.1.1.5
   H2O + 1-Acyl-sn-glycero-3-phosphoglycerol tetradecanoyl <-> H+ + Glycerophosphoglycerol + Myristic acid  (cytosol_0)
   Genes: Psychrobacter_sp._S40_bc35__testmultiplegenomes.RAST.CDS.76 or Psychrobacter_sp._S40_bc35__testmultiplegenomes.RAST.CDS.2074 or Psychrobacter_sp._S40_bc35__testmultiplegenomes.RAST.CDS.2075

140. Lysophospholipase L1 (2-acylglycerophosphoglycerol, n-C18:1) (periplasm) (rxn08816_c0), EC 3.1.1.5
   H2O + 1-Acyl-sn-glycero-3-phosphoglycerol octadec-11-enoyl <-> H+ + Glycerophosphoglycerol + octadecenoate  (cytosol_0)
   Genes: Psychrobacter_sp._S40_bc35__testmultiplegenomes.RAST.CDS.76 or Psychrobacter_sp._S40_bc35__testmultiplegenomes.RAST.CDS.2075 or Psychrobacter_sp._S40_bc35__testmultiplegenomes.RAST.CDS.2074

141. Lysophospholipase L2 (2-acylglycerophosphoglycerol, n-C16:1) (rxn08849_c0), EC 3.1.1.5
   H2O + 2-Acyl-sn-glycero-3-phosphoglycerol hexadec-9-enoyl <-> H+ + Glycerophosphoglycerol + hexadecenoate  (cytosol_0)
   Genes: Psychrobacter_sp._S40_bc35__testmultiplegenomes.RAST.CDS.2075 or Psychrobacter_sp._S40_bc35__testmultiplegenomes.RAST.CDS.2074 or Psychrobacter_sp._S40_bc35__testmultiplegenomes.RAST.CDS.76

142. fatty-acid--CoA ligase (hexadecenoate), peroxisomal (rxn09450_c0)
   ATP + CoA + hexadecenoate -> PPi + AMP + Hexadecenoyl-CoA  (cytosol_0)
   Genes: Psychrobacter_sp._S40_bc35__testmultiplegenomes.RAST.CDS.1242 or Psychrobacter_sp._S40_bc35__testmultiplegenomes.RAST.CDS.1243 or Psychrobacter_sp._S40_bc35__testmultiplegenomes.RAST.CDS.531 or Psychrobacter_sp._S40_bc35__testmultiplegenomes.RAST.CDS.1920 or Psychrobacter_sp._S40_bc35__testmultiplegenomes.RAST.CDS.2691 or Psychrobacter_sp._S40_bc35__testmultiplegenomes.RAST.CDS.2692 or Psychrobacter_sp._S40_bc35__testmultiplegenomes.RAST.CDS.532

143. Lysophospholipase L2 (2-acylglycerophosphoethanolamine, n-C16:1) (rxn08842_c0), EC 3.1.1.5
   H2O + 2-Acyl-sn-glycero-3-phosphoethanolamine hexadec-9-enoyl <-> H+ + Glycerophosphoethanolamine + hexadecenoate  (cytosol_0)
   Genes: Psychrobacter_sp._S40_bc35__testmultiplegenomes.RAST.CDS.76 or Psychrobacter_sp._S40_bc35__testmultiplegenomes.RAST.CDS.2075 or Psychrobacter_sp._S40_bc35__testmultiplegenomes.RAST.CDS.2074

144. Lysophospholipase L1 (2-acylglycerophosphoethanolamine, n-C14:1) (periplasm) (rxn08805_c0), EC 3.1.1.5
   H2O + 1-Acyl-sn-glycero-3-phosphoethanolamine tetradec-7-enoyl <-> H+ + Glycerophosphoethanolamine + tetradecenoate  (cytosol_0)
   Genes: Psychrobacter_sp._S40_bc35__testmultiplegenomes.RAST.CDS.76 or Psychrobacter_sp._S40_bc35__testmultiplegenomes.RAST.CDS.2075 or Psychrobacter_sp._S40_bc35__testmultiplegenomes.RAST.CDS.2074

145. fatty-acid--CoA ligase (octadecenoate) (rxn09448_c0)
   ATP + CoA + octadecenoate -> PPi + AMP + Octadecenoyl-CoA  (cytosol_0)
   Genes: Psychrobacter_sp._S40_bc35__testmultiplegenomes.RAST.CDS.531 or Psychrobacter_sp._S40_bc35__testmultiplegenomes.RAST.CDS.1243 or Psychrobacter_sp._S40_bc35__testmultiplegenomes.RAST.CDS.1242 or Psychrobacter_sp._S40_bc35__testmultiplegenomes.RAST.CDS.2691 or Psychrobacter_sp._S40_bc35__testmultiplegenomes.RAST.CDS.1920 or Psychrobacter_sp._S40_bc35__testmultiplegenomes.RAST.CDS.2692 or Psychrobacter_sp._S40_bc35__testmultiplegenomes.RAST.CDS.532

146. DNA replication (rxn13783_c0)
   -> DNA replication  (cytosol_0)
   Genes: (Psychrobacter_sp._S40_bc35__testmultiplegenomes.RAST.CDS.2212 or Psychrobacter_sp._S40_bc35__testmultiplegenomes.RAST.CDS.2211) or (Psychrobacter_sp._S40_bc35__testmultiplegenomes.RAST.CDS.1477 and Psychrobacter_sp._S40_bc35__testmultiplegenomes.RAST.CDS.986 and Psychrobacter_sp._S40_bc35__testmultiplegenomes.RAST.CDS.74 and Psychrobacter_sp._S40_bc35__testmultiplegenomes.RAST.CDS.2660 and Psychrobacter_sp._S40_bc35__testmultiplegenomes.RAST.CDS.1968 and (Psychrobacter_sp._S40_bc35__testmultiplegenomes.RAST.CDS.1970 or Psychrobacter_sp._S40_bc35__testmultiplegenomes.RAST.CDS.1969) and Psychrobacter_sp._S40_bc35__testmultiplegenomes.RAST.CDS.1791 and Psychrobacter_sp._S40_bc35__testmultiplegenomes.RAST.CDS.2860 and Psychrobacter_sp._S40_bc35__testmultiplegenomes.RAST.CDS.354 and Psychrobacter_sp._S40_bc35__testmultiplegenomes.RAST.CDS.218 and Psychrobacter_sp._S40_bc35__testmultiplegenomes.RAST.CDS.2502 and (Psychrobacter_sp._S40_bc35__testmultiplegenomes.RAST.CDS.291 or Psychrobacter_sp._S40_bc35__testmultiplegenomes.RAST.CDS.292) and Psychrobacter_sp._S40_bc35__testmultiplegenomes.RAST.CDS.990 and Psychrobacter_sp._S40_bc35__testmultiplegenomes.RAST.CDS.987) or Psychrobacter_sp._S40_bc35__testmultiplegenomes.RAST.CDS.1062 or Psychrobacter_sp._S40_bc35__testmultiplegenomes.RAST.CDS.2782

147. aminopeptidase (rxn12637_c0), EC 3.4.13.18
   H2O + gly-asp-L <-> Glycine + L-Aspartate  (cytosol_0)
   Genes: Psychrobacter_sp._S40_bc35__testmultiplegenomes.RAST.CDS.1603 or Psychrobacter_sp._S40_bc35__testmultiplegenomes.RAST.CDS.2360 or Psychrobacter_sp._S40_bc35__testmultiplegenomes.RAST.CDS.1063

148. Gly-Phe aminopeptidase (rxn12846_c0), EC 3.4.11.2
   H2O + Gly-Phe <-> Glycine + L-Phenylalanine  (cytosol_0)
   Genes: Psychrobacter_sp._S40_bc35__testmultiplegenomes.RAST.CDS.1603 or Psychrobacter_sp._S40_bc35__testmultiplegenomes.RAST.CDS.2360 or Psychrobacter_sp._S40_bc35__testmultiplegenomes.RAST.CDS.1063

149. aminopeptidase (rxn12641_c0), EC 3.4.13.18
   H2O + L-alanylglycine <-> Glycine + L-Alanine  (cytosol_0)
   Genes: Psychrobacter_sp._S40_bc35__testmultiplegenomes.RAST.CDS.1603 or Psychrobacter_sp._S40_bc35__testmultiplegenomes.RAST.CDS.2360 or Psychrobacter_sp._S40_bc35__testmultiplegenomes.RAST.CDS.1063

150. Gly-Try aminopeptidase (rxn12847_c0), EC 3.4.11.2
   H2O + Gly-Tyr <-> Glycine + L-Tyrosine  (cytosol_0)
   Genes: Psychrobacter_sp._S40_bc35__testmultiplegenomes.RAST.CDS.1603 or Psychrobacter_sp._S40_bc35__testmultiplegenomes.RAST.CDS.2360 or Psychrobacter_sp._S40_bc35__testmultiplegenomes.RAST.CDS.1063

151. aminopeptidase (rxn12646_c0), EC 3.4.13.18
   H2O + Gly-Gln <-> Glycine + L-Glutamine  (cytosol_0)
   Genes: Psychrobacter_sp._S40_bc35__testmultiplegenomes.RAST.CDS.1603 or Psychrobacter_sp._S40_bc35__testmultiplegenomes.RAST.CDS.2360 or Psychrobacter_sp._S40_bc35__testmultiplegenomes.RAST.CDS.1063

152. Gly-Cys aminopeptidase (rxn12844_c0), EC 3.4.11.2
   H2O + Gly-Cys <-> Glycine + L-Cysteine  (cytosol_0)
   Genes: Psychrobacter_sp._S40_bc35__testmultiplegenomes.RAST.CDS.1603 or Psychrobacter_sp._S40_bc35__testmultiplegenomes.RAST.CDS.2360 or Psychrobacter_sp._S40_bc35__testmultiplegenomes.RAST.CDS.1063

153. methionyl aminopeptidase (rxn12634_c0)
   H2O + gly-glu-L <-> L-Glutamate + Glycine  (cytosol_0)
   Genes: Psychrobacter_sp._S40_bc35__testmultiplegenomes.RAST.CDS.1603 or Psychrobacter_sp._S40_bc35__testmultiplegenomes.RAST.CDS.2360 or Psychrobacter_sp._S40_bc35__testmultiplegenomes.RAST.CDS.1063

154. 10-Formyltetrahydrofolate:L-glutamate ligase (ADP-forming) (rxn01210_c0), EC 6.3.2.12, 6.3.2.17
   ATP + L-Glutamate + 10-Formyltetrahydrofolate -> ADP + Phosphate + H+ + 10-Formyl-THF-L-glutamate  (cytosol_0)
   Genes: Psychrobacter_sp._S40_bc35__testmultiplegenomes.RAST.CDS.1652 and Psychrobacter_sp._S40_bc35__testmultiplegenomes.RAST.CDS.1652

155. methionyl aminopeptidase (rxn12640_c0)
   H2O + ala-L-glu-L <-> L-Glutamate + L-Alanine  (cytosol_0)
   Genes: Psychrobacter_sp._S40_bc35__testmultiplegenomes.RAST.CDS.1603 or Psychrobacter_sp._S40_bc35__testmultiplegenomes.RAST.CDS.2360 or Psychrobacter_sp._S40_bc35__testmultiplegenomes.RAST.CDS.1063

156. gamma glutamyltranspeptidase family protein (rxn02792_c0), EC 2.3.2.2
   L-Glutamate + H+ + L-3-Cyanoalanine -> H2O + CO2 + gamma-Glutamyl-3-aminopropiononitrile  (cytosol_0)
   Genes: Psychrobacter_sp._S40_bc35__testmultiplegenomes.RAST.CDS.2659

157. methionyl aminopeptidase (rxn12644_c0)
   H2O + ala-L-Thr-L <-> L-Alanine + L-Threonine  (cytosol_0)
   Genes: Psychrobacter_sp._S40_bc35__testmultiplegenomes.RAST.CDS.1603 or Psychrobacter_sp._S40_bc35__testmultiplegenomes.RAST.CDS.2360 or Psychrobacter_sp._S40_bc35__testmultiplegenomes.RAST.CDS.1063

158. aminopeptidase (rxn12639_c0), EC 3.4.13.18
   H2O + Ala-Gln <-> L-Alanine + L-Glutamine  (cytosol_0)
   Genes: Psychrobacter_sp._S40_bc35__testmultiplegenomes.RAST.CDS.1603 or Psychrobacter_sp._S40_bc35__testmultiplegenomes.RAST.CDS.2360 or Psychrobacter_sp._S40_bc35__testmultiplegenomes.RAST.CDS.1063

159. aminopeptidase (rxn12633_c0), EC 3.4.13.18
   H2O + ala-L-asp-L <-> L-Alanine + L-Aspartate  (cytosol_0)
   Genes: Psychrobacter_sp._S40_bc35__testmultiplegenomes.RAST.CDS.1603 or Psychrobacter_sp._S40_bc35__testmultiplegenomes.RAST.CDS.2360 or Psychrobacter_sp._S40_bc35__testmultiplegenomes.RAST.CDS.1063

160. aminopeptidase (rxn12642_c0), EC 3.4.13.18
   H2O + Ala-His <-> L-Alanine + L-Histidine  (cytosol_0)
   Genes: Psychrobacter_sp._S40_bc35__testmultiplegenomes.RAST.CDS.1603 or Psychrobacter_sp._S40_bc35__testmultiplegenomes.RAST.CDS.2360 or Psychrobacter_sp._S40_bc35__testmultiplegenomes.RAST.CDS.1063

161. methionyl aminopeptidase (rxn12636_c0)
   H2O + H+ + met-L-ala-L <-> L-Alanine + L-Methionine  (cytosol_0)
   Genes: Psychrobacter_sp._S40_bc35__testmultiplegenomes.RAST.CDS.1603 or Psychrobacter_sp._S40_bc35__testmultiplegenomes.RAST.CDS.2360 or Psychrobacter_sp._S40_bc35__testmultiplegenomes.RAST.CDS.1063

162. aminopeptidase (rxn12635_c0), EC 3.4.13.18
   H2O + Gly-Met <-> Glycine + L-Methionine  (cytosol_0)
   Genes: Psychrobacter_sp._S40_bc35__testmultiplegenomes.RAST.CDS.1603 or Psychrobacter_sp._S40_bc35__testmultiplegenomes.RAST.CDS.2360 or Psychrobacter_sp._S40_bc35__testmultiplegenomes.RAST.CDS.1063

163. Gly-Leu aminopeptidase (rxn12845_c0), EC 3.4.11.2
   H2O + Gly-Leu <-> Glycine + L-Leucine  (cytosol_0)
   Genes: Psychrobacter_sp._S40_bc35__testmultiplegenomes.RAST.CDS.1603 or Psychrobacter_sp._S40_bc35__testmultiplegenomes.RAST.CDS.2360 or Psychrobacter_sp._S40_bc35__testmultiplegenomes.RAST.CDS.1063

164. methionyl aminopeptidase (rxn12645_c0)
   H2O + gly-asn-L <-> Glycine + L-Asparagine  (cytosol_0)
   Genes: Psychrobacter_sp._S40_bc35__testmultiplegenomes.RAST.CDS.1603 or Psychrobacter_sp._S40_bc35__testmultiplegenomes.RAST.CDS.2360 or Psychrobacter_sp._S40_bc35__testmultiplegenomes.RAST.CDS.1063

165. L phenylalanine tetrahydrobiopterin oxygen oxidoreductase4 hydroxylating (rxn04989_c0), EC 1.14.16.1
   O2 + L-Phenylalanine + Tetrahydrobiopterin -> L-Tyrosine + 4a-Hydroxytetrahydrobiopterin  (cytosol_0)
   Genes: Psychrobacter_sp._S40_bc35__testmultiplegenomes.RAST.CDS.2641

166. 4a-hydroxytetrahydrobiopterin hydro-lyase (rxn03236_c0), EC 4.2.1.96
   4a-Hydroxytetrahydrobiopterin <-> H2O + Dihydrobiopterin  (cytosol_0)
   Genes: Psychrobacter_sp._S40_bc35__testmultiplegenomes.RAST.CDS.2640 or Psychrobacter_sp._S40_bc35__testmultiplegenomes.RAST.CDS.1187

167. L-allo-threonine dehydrogenase (rxn08172_c0)
   NADP + L-Allothreonine <-> NADPH + H+ + L-2-Amino-acetoacetate  (cytosol_0)
   Genes: Psychrobacter_sp._S40_bc35__testmultiplegenomes.RAST.CDS.659

168. P1 P5 bis5 adenosylpentaphosphate nucleotidohydrolase ATP forming (rxn08137_c0), EC 3.6.1.61
   H2O + Bis(5'-adenosyl) pentaphosphate <-> ATP + ADP  (cytosol_0)
   Genes: Psychrobacter_sp._S40_bc35__testmultiplegenomes.RAST.CDS.2431

169. Methyltransferase (rxn11944_c0), EC 2.1.1.-
   S-Adenosyl-L-methionine + Tetrahydropteroyltri-L-glutamate -> S-Adenosyl-homocysteine + H+ + 5-Methyltetrahydropteroyltri-L-glutamate  (cytosol_0)
   Genes: Psychrobacter_sp._S40_bc35__testmultiplegenomes.RAST.CDS.881

170. diacylglycerol kinase (n-C14:1) (rxn08296_c0), EC 2.7.1.107
   ATP + 1,2-Diacyl-sn-glycerol ditetradec-7-enoyl -> ADP + 1,2-ditetradec-7-enoyl-sn-glycerol 3-phosphate  (cytosol_0)
   Genes: Psychrobacter_sp._S40_bc35__testmultiplegenomes.RAST.CDS.1904

171. CDP-diacylglycerol synthetase (n-C14:1) (rxn08308_c0), EC 2.7.7.41
   CTP + 1,2-ditetradec-7-enoyl-sn-glycerol 3-phosphate -> PPi + H+ + CDP-1,2-ditetradec-7-enoylglycerol  (cytosol_0)
   Genes: Psychrobacter_sp._S40_bc35__testmultiplegenomes.RAST.CDS.55

172. anteisoheptadecanoyl-Diacylglycerol kinase (rxn10254_c0), EC 2.7.1.107
   ATP + 1,2-Dianteisoheptadecanoyl-sn-glycerol <-> ADP + 1,2-dianteisoheptadecanoyl-sn-glycerol 3-phosphate  (cytosol_0)
   Genes: Psychrobacter_sp._S40_bc35__testmultiplegenomes.RAST.CDS.1904

173. anteisoheptadecanoyl-phosphatidate cytidylyltransferase (rxn10221_c0), EC 2.7.7.41
   CTP + 1,2-dianteisoheptadecanoyl-sn-glycerol 3-phosphate -> PPi + H+ + CDP-1,2-dianteisoheptadecanoylglycerol  (cytosol_0)
   Genes: Psychrobacter_sp._S40_bc35__testmultiplegenomes.RAST.CDS.55

174. 6-methyl-trans-oct-2-enoyl-ACP:NAD+ oxidoreductase (A-specific) (rxn05434_c0), EC 1.3.1.0
   NADH + H+ + 6-methyl-trans-oct-2-enoyl-ACP -> NAD + 6-methyl-octanoyl-ACP  (cytosol_0)
   Genes: Psychrobacter_sp._S40_bc35__testmultiplegenomes.RAST.CDS.2469

175. 5-methyl-3-hydroxy-hexanoyl-ACP hydro-lyase (rxn05386_c0), EC 4.2.1.0
   5-methyl-3-hydroxy-hexanoyl-ACP <-> H2O + 5-methyl-trans-hex-2-enoyl-ACP  (cytosol_0)
   Genes: Psychrobacter_sp._S40_bc35__testmultiplegenomes.RAST.CDS.49

176. 5-methyl-trans-hex-2-enoyl-ACP:NAD+ oxidoreductase (A-specific) (rxn05439_c0), EC 1.3.1.0
   NADH + H+ + 5-methyl-trans-hex-2-enoyl-ACP -> NAD + 5-methyl-hexanoyl-ACP  (cytosol_0)
   Genes: Psychrobacter_sp._S40_bc35__testmultiplegenomes.RAST.CDS.2469

177. Branched chain acyl CoA dehydrogenase (rxn02270_c0), EC 1.3.99.12
   FADH2 + Tiglyl-CoA -> FAD + H+ + 2-Methylbutyryl-CoA  (cytosol_0)
   Genes: Psychrobacter_sp._S40_bc35__testmultiplegenomes.RAST.CDS.2350

178. 7-methyl-3-hydroxy-octanoyl-ACP hydro-lyase (rxn05390_c0), EC 4.2.1.0
   7-methyl-3-hydroxy-octanoyl-ACP <-> H2O + 7-methyl-trans-oct-2-enoyl-ACP  (cytosol_0)
   Genes: Psychrobacter_sp._S40_bc35__testmultiplegenomes.RAST.CDS.49

179. 7-methyl-trans-oct-2-enoyl-ACP:NAD+ oxidoreductase (A-specific) (rxn05440_c0), EC 1.3.1.0
   NADH + H+ + 7-methyl-trans-oct-2-enoyl-ACP -> NAD + 7-methyl-octanoyl-ACP  (cytosol_0)
   Genes: Psychrobacter_sp._S40_bc35__testmultiplegenomes.RAST.CDS.2469

180. 12-methyl-trans-tetra-dec-2-enoyl-ACP:NAD+ oxidoreductase (A-specific) (rxn05437_c0), EC 1.3.1.0
   NADH + H+ + 12-methyl-trans-tetra-dec-2-enoyl-ACP -> NAD + 12-methyl-tetra-decanoyl-ACP  (cytosol_0)
   Genes: Psychrobacter_sp._S40_bc35__testmultiplegenomes.RAST.CDS.2469

181. ATP L selenomethione S adenosyltransferase (rxn03264_c0), EC 2.5.1.6
   H2O + ATP + Selenomethionine -> Phosphate + PPi + H+ + Se-Adenosylselenomethionine  (cytosol_0)
   Genes: Psychrobacter_sp._S40_bc35__testmultiplegenomes.RAST.CDS.2203

182. NAD kinase (dTTP) (rxn10060_c0), EC 2.7.1.23
   NAD + TTP -> NADP + H+ + dTDP  (cytosol_0)
   Genes: Psychrobacter_sp._S40_bc35__testmultiplegenomes.RAST.CDS.3063

183. methionyl aminopeptidase (rxn12638_c0)
   H2O + gly-pro-L -> Glycine + L-Proline  (cytosol_0)
   Genes: Psychrobacter_sp._S40_bc35__testmultiplegenomes.RAST.CDS.1603 or Psychrobacter_sp._S40_bc35__testmultiplegenomes.RAST.CDS.2360 or Psychrobacter_sp._S40_bc35__testmultiplegenomes.RAST.CDS.1063

184. proline oxidase (rxn13741_c0), EC 1.5.1.2
   L-Proline + Ubiquinone-8 -> H+ + 1-Pyrroline-5-carboxylate + Ubiquinol-8  (cytosol_0)
   Genes: Psychrobacter_sp._S40_bc35__testmultiplegenomes.RAST.CDS.2763 or Psychrobacter_sp._S40_bc35__testmultiplegenomes.RAST.CDS.2765 or Psychrobacter_sp._S40_bc35__testmultiplegenomes.RAST.CDS.2764

185. FACOAL150(anteiso) (rxn05248_c0), EC 6.2.1.3
   ATP + CoA + fa4 -> PPi + AMP + fa4coa  (cytosol_0)
   Genes: Psychrobacter_sp._S40_bc35__testmultiplegenomes.RAST.CDS.1920 or Psychrobacter_sp._S40_bc35__testmultiplegenomes.RAST.CDS.532 or Psychrobacter_sp._S40_bc35__testmultiplegenomes.RAST.CDS.2692 or Psychrobacter_sp._S40_bc35__testmultiplegenomes.RAST.CDS.2691 or Psychrobacter_sp._S40_bc35__testmultiplegenomes.RAST.CDS.1242 or Psychrobacter_sp._S40_bc35__testmultiplegenomes.RAST.CDS.1243 or Psychrobacter_sp._S40_bc35__testmultiplegenomes.RAST.CDS.531

186. isopentadecanoyl-Diacylglycerol kinase (rxn10256_c0), EC 2.7.1.107
   ATP + 1,2-Diisopentadecanoyl-sn-glycerol <-> ADP + 1,2-diisopentadecanoyl-sn-glycerol 3-phosphate  (cytosol_0)
   Genes: Psychrobacter_sp._S40_bc35__testmultiplegenomes.RAST.CDS.1904

187. isopentadecanoyl-phosphatidate cytidylyltransferase (rxn10223_c0), EC 2.7.7.41
   CTP + 1,2-diisopentadecanoyl-sn-glycerol 3-phosphate -> PPi + H+ + CDP-1,2-diisopentadecanoylglycerol  (cytosol_0)
   Genes: Psychrobacter_sp._S40_bc35__testmultiplegenomes.RAST.CDS.55

188. 8-methyl-trans-dec-2-enoyl-ACP:NAD+ oxidoreductase (A-specific) (rxn05435_c0), EC 1.3.1.0
   NADH + H+ + 8-methyl-trans-dec-2-enoyl-ACP -> NAD + 8-methyl-decanoyl-ACP  (cytosol_0)
   Genes: Psychrobacter_sp._S40_bc35__testmultiplegenomes.RAST.CDS.2469

189. diacylglycerol kinase (n-C16:0) (rxn08297_c0), EC 2.7.1.107
   ATP + 1,2-Diacyl-sn-glycerol dihexadecanoyl -> ADP + 1,2-dihexadecanoyl-sn-glycerol 3-phosphate  (cytosol_0)
   Genes: Psychrobacter_sp._S40_bc35__testmultiplegenomes.RAST.CDS.1904

190. CDP-diacylglycerol synthetase (n-C16:0) (rxn08309_c0), EC 2.7.7.41
   CTP + 1,2-dihexadecanoyl-sn-glycerol 3-phosphate -> PPi + H+ + CDP-1,2-dihexadecanoylglycerol  (cytosol_0)
   Genes: Psychrobacter_sp._S40_bc35__testmultiplegenomes.RAST.CDS.55

191. 14-methyl-trans-pentadec-2-enoyl-ACP:NAD+ oxidoreductase (A-specific) (rxn05450_c0), EC 1.3.1.0
   NADH + H+ + 14-methyl-trans-pentadec-2-enoyl-ACP -> NAD + 14-methyl-pentadecanoyl-ACP  (cytosol_0)
   Genes: Psychrobacter_sp._S40_bc35__testmultiplegenomes.RAST.CDS.2469

192. 13-methyl-trans-tetra-dec-2-enoyl-ACP:NAD+ oxidoreductase (A-specific) (rxn05443_c0), EC 1.3.1.0
   NADH + H+ + 13-methyl-trans-tetra-dec-2-enoyl-ACP -> NAD + 13-methyl-tetra-decanoyl-ACP  (cytosol_0)
   Genes: Psychrobacter_sp._S40_bc35__testmultiplegenomes.RAST.CDS.2469

193. Undecaprenyl-diphospho-N-acetylmuramoyl-(N-acetylglucosamine)- (rxn03406_c0), EC 6.3.1.2
   ATP + NH3 + Undecaprenyl-diphospho-N-acetylmuramoyl-(N-acetylglucosamine)-L-alanyl-D-glutamyl-L-lysyl-D-alanyl-D-alanine -> ADP + Phosphate + H+ + Undecaprenyl-diphospho-N-acetylmuramoyl-(N-acetylglucosamine)-L-alanyl-D-glutaminyl-L-lysyl-D-alanyl-D-alanine  (cytosol_0)
   Genes: Psychrobacter_sp._S40_bc35__testmultiplegenomes.RAST.CDS.2450 or Psychrobacter_sp._S40_bc35__testmultiplegenomes.RAST.CDS.2451

194. 10-methyl-trans-undec-2-enoyl-ACP:NAD+ oxidoreductase (A-specific) (rxn05448_c0), EC 1.3.1.0
   NADH + H+ + 10-methyl-trans-undec-2-enoyl-ACP -> NAD + 10-methyl-undecanoyl-ACP  (cytosol_0)
   Genes: Psychrobacter_sp._S40_bc35__testmultiplegenomes.RAST.CDS.2469

195. 6-methyl-trans-hept-2-enoyl-ACP:NAD+ oxidoreductase (A-specific) (rxn05446_c0), EC 1.3.1.0
   NADH + H+ + 6-methyl-trans-hept-2-enoyl-ACP -> NAD + 6-methyl-heptanoyl-ACP  (cytosol_0)
   Genes: Psychrobacter_sp._S40_bc35__testmultiplegenomes.RAST.CDS.2469

196. 11-methyl-3-hydroxy-dodecanoyl-ACP hydro-lyase (rxn05398_c0), EC 4.2.1.0
   11-methyl-3-hydroxy-dodecanoyl-ACP <-> H2O + 11-methyl-trans-dodec-2-enoyl-ACP  (cytosol_0)
   Genes: Psychrobacter_sp._S40_bc35__testmultiplegenomes.RAST.CDS.49

197. 11-methyl-trans-dodec-2-enoyl-ACP:NAD+ oxidoreductase (A-specific) (rxn05442_c0), EC 1.3.1.0
   NADH + H+ + 11-methyl-trans-dodec-2-enoyl-ACP -> NAD + 11-methyl-dodecanoyl-ACP  (cytosol_0)
   Genes: Psychrobacter_sp._S40_bc35__testmultiplegenomes.RAST.CDS.2469

198. guanylate kinase (GMP:dATP) (rxn09562_c0)
   H+ + dATP + GMP <-> GDP + dADP  (cytosol_0)
   Genes: Psychrobacter_sp._S40_bc35__testmultiplegenomes.RAST.CDS.350

199. RNA transcription (rxn13784_c0)
   -> RNA transcription  (cytosol_0)
   Genes: (Psychrobacter_sp._S40_bc35__testmultiplegenomes.RAST.CDS.561 or Psychrobacter_sp._S40_bc35__testmultiplegenomes.RAST.CDS.559 or Psychrobacter_sp._S40_bc35__testmultiplegenomes.RAST.CDS.558 or Psychrobacter_sp._S40_bc35__testmultiplegenomes.RAST.CDS.560) and Psychrobacter_sp._S40_bc35__testmultiplegenomes.RAST.CDS.1506 and Psychrobacter_sp._S40_bc35__testmultiplegenomes.RAST.CDS.1700 and Psychrobacter_sp._S40_bc35__testmultiplegenomes.RAST.CDS.984 and Psychrobacter_sp._S40_bc35__testmultiplegenomes.RAST.CDS.317 and Psychrobacter_sp._S40_bc35__testmultiplegenomes.RAST.CDS.2783 and (Psychrobacter_sp._S40_bc35__testmultiplegenomes.RAST.CDS.559 or Psychrobacter_sp._S40_bc35__testmultiplegenomes.RAST.CDS.558 or Psychrobacter_sp._S40_bc35__testmultiplegenomes.RAST.CDS.560 or Psychrobacter_sp._S40_bc35__testmultiplegenomes.RAST.CDS.561) and Psychrobacter_sp._S40_bc35__testmultiplegenomes.RAST.CDS.1090

200. 3-hydroxyacyl-[acyl-carrier-protein] dehydratase (n-C12:1) (rxn07976_c0), EC 4.2.1.61
   (R)-3-hydroxy-cis-dodec-5-enoyl-[acyl-carrier protein] <-> H2O + trans-3-cis-5-dodecenoyl-[acyl-carrier protein]  (cytosol_0)
   Genes: Psychrobacter_sp._S40_bc35__testmultiplegenomes.RAST.CDS.49

201. murein D,D-carboxypeptidase (murein5p4p) (periplasm) (rxn08893_c0), EC 3.4.16.4
   H2O + two linked disacharide pentapeptide and tetrapeptide murein units (uncrosslinked, middle of chain) <-> D-Alanine + two linked disacharide tetrapeptide murein units (uncrosslinked, middle of chain)  (cytosol_0)
   Genes: Psychrobacter_sp._S40_bc35__testmultiplegenomes.RAST.CDS.1597 or Psychrobacter_sp._S40_bc35__testmultiplegenomes.RAST.CDS.109

202. UDP-N-acetylmuramoyl-L-alanyl-D-gamma-glutamyl-meso-2,6-diaminopimelate-D-alanine L,D-carboxypeptidase (rxn09359_c0)
   H2O + UDP-N-acetylmuramoyl-L-alanyl-D-gamma-glutamyl-meso-2,6-diaminopimelate-D-alanine <-> D-Alanine + UDP-N-acetylmuramoyl-L-alanyl-D-gamma-glutamyl-meso-2-6-diaminopimelate  (cytosol_0)
   Genes: Psychrobacter_sp._S40_bc35__testmultiplegenomes.RAST.CDS.2216